Valine, leucine and isoleucine degradation in Piscirickettsia salmonis LF-89 = ATCC VR-1361
Subsystem of KBase model GCF_000300295.3, a genome-scale metabolic model of Piscirickettsia salmonis LF-89 = ATCC VR-1361. It holds 10 reactions and 7 genes.
The model file names no subsystems; reactions are grouped by the subsystem or pathway that their identifiers have in BiGG, VMH, KEGG or MetaCyc, so a group may be only a fragment of its pathway.

- NAD + 2-methyl-3-hydroxy-butyryl-CoA ⇌ NADH + H+ + 2-Methylacetoacetyl-CoA in the cytosol. (2S,3S)-3-hydroxy-2-methylbutanoyl-CoA:NAD+ oxidoreductase (EC 1.1.1.178, 1.1.1.35), encoded by PSLF89_RS09005.
- Acetyl-CoA + Propionyl-CoA ⇌ CoA + 2-Methylacetoacetyl-CoA in the cytosol. acetyl-CoA:propanoyl-CoA 2-C-acetyltransferase (EC 2.3.1.16, 2.3.1.9), encoded by PSLF89_RS09000 and PSLF89_RS03780 and PSLF89_RS05495 and PSLF89_RS14370.
- 2-Oxoglutarate + L-Isoleucine ⇌ L-Glutamate + 3MOP in the cytosol. L-Isoleucine:2-oxoglutarate aminotransferase (EC 2.6.1.42), encoded by PSLF89_RS00950.
- 2-Oxoglutarate + L-Valine ⇌ L-Glutamate + 3-Methyl-2-oxobutanoate in the cytosol. L-Valine:2-oxoglutarate aminotransferase (EC 2.6.1.42, 2.6.1.6), encoded by PSLF89_RS00950.
- 2-Oxoglutarate + L-Leucine ⇌ L-Glutamate + 4MOP in the cytosol. L-Leucine:2-oxoglutarate aminotransferase (EC 2.6.1.42, 2.6.1.6, 2.6.1.67), encoded by PSLF89_RS00950.
- H2O + Methacrylyl-CoA ⇌ (S)-3-Hydroxyisobutyryl-CoA in the cytosol. (S)-3-Hydroxyisobutyryl-CoA hydro-lyase (EC 4.2.1.17), encoded by PSLF89_RS08970 and PSLF89_RS09005.
- 2-methyl-3-hydroxy-butyryl-CoA ⇌ H2O + Tiglyl-CoA in the cytosol. (2S,3S)-3-Hydroxy-2-methylbutanoyl-CoA hydro-liase (EC 4.2.1.17), encoded by PSLF89_RS08970 and PSLF89_RS09005.
- HMG-CoA → H2O + 3-Methylglutaconyl-CoA in the cytosol. (S)-3-Hydroxy-3-methylglutaryl-CoA hydro-lyase (trans-3-methylglutaconyl-CoA-forming) (EC 4.2.1.18), no gene assigned.
- ADP + Phosphate + H+ + 3-Methylglutaconyl-CoA → ATP + H2CO3 + Dimethylacryloyl-CoA in the cytosol. 3-Methylcrotonoyl-CoA:carbon-dioxide ligase (ADP-forming) (EC 6.4.1.4), no gene assigned.
- FADH2 + Dimethylacryloyl-CoA → FAD + H+ + Isovaleryl-CoA in the cytosol. 3-Methylbutanoyl-CoA:(acceptor) 2,3-oxidoreductase (EC 1.3.8.4, 1.3.99.10, 1.3.99.3), no gene assigned.